A KEGG organism pathway
Organism: Thermoflexus hugenholtzii (Prokaryotes > Bacteria > Chloroflexota > Thermoflexus)
Projected from a reference pathway through KEGG orthologs, so not all of it need apply to this organism.
Only part of this genome's gene assignments is listed here. (part 2 of 4)

[Reaction sequence 22 (genes listed for only part of it)]
(1) D-Fructose 6-phosphate <=> D-Glucosamine 6-phosphate. L-Glutamine + D-Fructose 6-phosphate <=> L-Glutamate + D-Glucosamine 6-phosphate (R00768, EC 2.6.1.16). Catalysed by glutamine---fructose-6-phosphate transaminase (isomerizing): KNN16_01785, glmS (KNN16_05520).
(2) D-Glucosamine 6-phosphate <=> alpha-D-Glucosamine 1-phosphate. Reaction R02060.
(3) alpha-D-Glucosamine 1-phosphate <=> N-Acetyl-alpha-D-glucosamine 1-phosphate. Acetyl-CoA + alpha-D-Glucosamine 1-phosphate <=> CoA + N-Acetyl-alpha-D-glucosamine 1-phosphate (R05332, EC 2.3.1.157). Catalysed by bifunctional UDP-N-acetylglucosamine pyrophosphorylase / glucosamine-1-phosphate N-acetyltransferase: glmU (KNN16_10100).
(4) N-Acetyl-alpha-D-glucosamine 1-phosphate <=> UDP-N-acetyl-alpha-D-glucosamine. UTP + N-Acetyl-alpha-D-glucosamine 1-phosphate <=> Diphosphate + UDP-N-acetyl-alpha-D-glucosamine (R00416, EC 2.7.7.23). Catalysed by bifunctional UDP-N-acetylglucosamine pyrophosphorylase / glucosamine-1-phosphate N-acetyltransferase: glmU.
(5) UDP-N-acetyl-alpha-D-glucosamine <=> UDP-N-acetyl-3-(1-carboxyvinyl)-D-glucosamine. Phosphoenolpyruvate + UDP-N-acetyl-alpha-D-glucosamine <=> UDP-N-acetyl-3-(1-carboxyvinyl)-D-glucosamine + Orthophosphate (R00660, EC 2.5.1.7). Catalysed by UDP-N-acetylglucosamine 1-carboxyvinyltransferase: murA (KNN16_13160).
(6) UDP-N-acetyl-3-(1-carboxyvinyl)-D-glucosamine <=> UDP-N-acetylmuramate. UDP-N-acetylmuramate + NAD+ <=> UDP-N-acetyl-3-(1-carboxyvinyl)-D-glucosamine + NADH + H+ (R03191, EC 1.3.1.98). Catalysed by UDP-N-acetylmuramate dehydrogenase: murB (KNN16_02030). Alternatively: UDP-N-acetylmuramate + NADP+ <=> UDP-N-acetyl-3-(1-carboxyvinyl)-D-glucosamine + NADPH + H+ (R03192, EC 1.3.1.98). Catalysed by UDP-N-acetylmuramate dehydrogenase: murB.

[Reaction sequence 23 (genes listed for only part of it)]
(1) GTP <=> Formamidopyrimidine nucleoside triphosphate. GTP + H2O <=> Formamidopyrimidine nucleoside triphosphate (R00428, EC 3.5.4.16). Catalysed by GTP cyclohydrolase IA: folE (KNN16_07340).
(2) Formamidopyrimidine nucleoside triphosphate <=> 2,5-Diaminopyrimidine nucleoside triphosphate. Formamidopyrimidine nucleoside triphosphate + H2O <=> 2,5-Diaminopyrimidine nucleoside triphosphate + Formate (R05046, EC 3.5.4.16). Catalysed by GTP cyclohydrolase IA: folE.
(3) 2,5-Diaminopyrimidine nucleoside triphosphate <=> 2,5-Diamino-6-(5'-triphosphoryl-3',4'-trihydroxy-2'-oxopentyl)-amino-4-oxopyrimidine (R05048, EC 3.5.4.16). Catalysed by GTP cyclohydrolase IA: folE.
(4) 2,5-Diamino-6-(5'-triphosphoryl-3',4'-trihydroxy-2'-oxopentyl)-amino-4-oxopyrimidine <=> 7,8-Dihydroneopterin 3'-triphosphate. 7,8-Dihydroneopterin 3'-triphosphate + H2O <=> 2,5-Diamino-6-(5'-triphosphoryl-3',4'-trihydroxy-2'-oxopentyl)-amino-4-oxopyrimidine (R04639, EC 3.5.4.16). Catalysed by GTP cyclohydrolase IA: folE.
(5) 7,8-Dihydroneopterin 3'-triphosphate <=> 6-Carboxy-5,6,7,8-tetrahydropterin. 7,8-Dihydroneopterin 3'-triphosphate + H2O <=> 6-Carboxy-5,6,7,8-tetrahydropterin + Acetaldehyde + Triphosphate (R09959, EC 4.1.2.50). Catalysed by 6-pyruvoyltetrahydropterin/6-carboxytetrahydropterin synthase: KNN16_06740.
(6) 6-Carboxy-5,6,7,8-tetrahydropterin <=> 7-Carboxy-7-carbaguanine. Reaction R10002.
(7) 7-Carboxy-7-carbaguanine <=> 7-Cyano-7-carbaguanine. Reaction R09978.
(8) 7-Cyano-7-carbaguanine <=> 7-Aminomethyl-7-carbaguanine. 7-Aminomethyl-7-carbaguanine + 2 NADP+ <=> 7-Cyano-7-carbaguanine + 2 NADPH + 2 H+ (R07605, EC 1.7.1.13). Catalysed by 7-cyano-7-deazaguanine reductase: queF (KNN16_07650).

[Reaction sequence 24 (genes listed for only part of it)]
(1) Acetyl-CoA <=> Acetoacetyl-CoA. 2 Acetyl-CoA <=> CoA + Acetoacetyl-CoA (R00238, EC 2.3.1.16, 2.3.1.9). Catalysed by acetyl-CoA C-acetyltransferase: KNN16_11460, KNN16_13075; acetyl-CoA acyltransferase: KNN16_11380.
(2) Acetoacetyl-CoA + Acetyl-CoA <=> (S)-3-Hydroxy-3-methylglutaryl-CoA. (S)-3-Hydroxy-3-methylglutaryl-CoA + CoA <=> Acetyl-CoA + H2O + Acetoacetyl-CoA (R01978, EC 2.3.3.10). Catalysed by hydroxymethylglutaryl-CoA synthase: KNN16_13080.
(3) (S)-3-Hydroxy-3-methylglutaryl-CoA <=> (R)-Mevalonate. Reaction R02082.
(4) (R)-Mevalonate <=> (R)-5-Phosphomevalonate. ATP + (R)-Mevalonate <=> ADP + (R)-5-Phosphomevalonate (R02245, EC 2.7.1.36). Catalysed by mevalonate kinase: mvk (KNN16_01765).
(5) (R)-5-Phosphomevalonate <=> (R)-5-Diphosphomevalonate. Reaction R03245.
(6) (R)-5-Diphosphomevalonate <=> Isopentenyl diphosphate. ATP + (R)-5-Diphosphomevalonate <=> ADP + Orthophosphate + Isopentenyl diphosphate + CO2 (R01121, EC 4.1.1.33). Catalysed by diphosphomevalonate decarboxylase: mvaD (KNN16_10730).
(7) Isopentenyl diphosphate <=> Dimethylallyl diphosphate (R01123, EC 5.3.3.2). Catalysed by isopentenyl-diphosphate Delta-isomerase: fni (KNN16_03680).

[Reaction sequence 25 (genes listed for only part of it)]
(1) Sulfur-carrier protein <=> Adenylyl-[sulfur-carrier protein]. Reaction R07459.
(2) Adenylyl-[sulfur-carrier protein] <=> Thiocarboxy-[sulfur-carrier protein]. [Enzyme]-S-sulfanylcysteine + Adenylyl-[sulfur-carrier protein] + Reduced acceptor <=> AMP + Thiocarboxy-[sulfur-carrier protein] + [Enzyme]-cysteine + Acceptor (R07461, EC 2.8.1.4). Catalysed by tRNA uracil 4-sulfurtransferase: thiI (KNN16_11225).
(3) New starting compound: Glycine <=> Iminoglycine. Glycine + Oxygen <=> Iminoglycine + Hydrogen peroxide (R07463, EC 1.4.3.19). Catalysed by glycine oxidase: thiO (KNN16_00120).
(4) 1-Deoxy-D-xylulose 5-phosphate + Iminoglycine + Thiocarboxy-[sulfur-carrier protein] <=> 2-[(2R,5Z)-2-Carboxy-4-methylthiazol-5(2H)-ylidene]ethyl phosphate. 1-Deoxy-D-xylulose 5-phosphate + Iminoglycine + Thiocarboxy-[sulfur-carrier protein] <=> 2-[(2R,5Z)-2-Carboxy-4-methylthiazol-5(2H)-ylidene]ethyl phosphate + Sulfur-carrier protein + 2 H2O (R10247, EC 2.8.1.10). Catalysed by thiazole synthase: KNN16_00130.
(5) 2-[(2R,5Z)-2-Carboxy-4-methylthiazol-5(2H)-ylidene]ethyl phosphate <=> 2-(2-Carboxy-4-methylthiazol-5-yl)ethyl phosphate. Reaction R09977.
(6) New starting compound: Aminoimidazole ribotide <=> 4-Amino-2-methyl-5-(phosphooxymethyl)pyrimidine. Reaction R03472.
(7) 4-Amino-2-methyl-5-(phosphooxymethyl)pyrimidine <=> 4-Amino-5-hydroxymethyl-2-methylpyrimidine diphosphate. ATP + 4-Amino-2-methyl-5-(phosphooxymethyl)pyrimidine <=> ADP + 4-Amino-5-hydroxymethyl-2-methylpyrimidine diphosphate (R04509, EC 2.7.4.7). Catalysed by hydroxymethylpyrimidine/phosphomethylpyrimidine kinase: thiD (KNN16_05000).
(8) 4-Amino-5-hydroxymethyl-2-methylpyrimidine diphosphate + 2-(2-Carboxy-4-methylthiazol-5-yl)ethyl phosphate <=> Thiamin monophosphate. 4-Amino-5-hydroxymethyl-2-methylpyrimidine diphosphate + 2-(2-Carboxy-4-methylthiazol-5-yl)ethyl phosphate <=> Thiamin monophosphate + Diphosphate + CO2 (R10712, EC 2.5.1.3). Catalysed by thiamine-phosphate pyrophosphorylase: thiE (KNN16_00135), thiE (KNN16_04995).
(9) Thiamin monophosphate <=> Thiamin diphosphate. Reaction R00617.

[Reaction sequence 26 (genes listed for only part of it)]
(1) Oxaloacetate + Propanoyl-CoA <=> 2-Methylcitrate. Reaction R00931.
(2) 2-Methylcitrate <=> 2-Methyl-trans-aconitate. Reaction R11263.
(3) 2-Methyl-trans-aconitate <=> (Z)-But-2-ene-1,2,3-tricarboxylate. Reaction R11264.
(4) (Z)-But-2-ene-1,2,3-tricarboxylate <=> (2S,3R)-3-Hydroxybutane-1,2,3-tricarboxylate. (2S,3R)-3-Hydroxybutane-1,2,3-tricarboxylate <=> (Z)-But-2-ene-1,2,3-tricarboxylate + H2O (R04425, EC 4.2.1.99). Catalysed by aconitate hydratase A / 2-methylisocitrate dehydratase: acnA.
(5) (2S,3R)-3-Hydroxybutane-1,2,3-tricarboxylate <=> Succinate. (2S,3R)-3-Hydroxybutane-1,2,3-tricarboxylate <=> Pyruvate + Succinate (R00409, EC 4.1.3.30). Catalysed by isocitrate/methylisocitrate lyase: aceA.
(6) Succinate <=> Fumarate. Reaction R02164 (KNN16_13515, sdhC), as in step 5 of reaction sequence 5.
(7) Fumarate <=> (S)-Malate. Reaction R01082 (KNN16_07450), as in step 6 of reaction sequence 5.
(8) (S)-Malate <=> Oxaloacetate. Reaction R00342 (mdh), as in step 7 of reaction sequence 5.

[Reaction sequence 27 (genes listed for only part of it)]
(1) ADP <=> dADP. Reaction R02017.
(2) dADP <=> dATP. ATP + dADP <=> ADP + dATP (R01137, EC 2.7.4.6). Catalysed by nucleoside-diphosphate kinase: ndk.
(3) New starting compound: GDP <=> dGDP. Reaction R02019.
(4) dGDP <=> dGTP. ATP + dGDP <=> ADP + dGTP (R01857, EC 2.7.4.6). Catalysed by nucleoside-diphosphate kinase: ndk.
(5) New starting compound: CDP <=> dCDP. Reaction R02024.
(6) dCDP <=> dCTP. ATP + dCDP <=> ADP + dCTP (R02326, EC 2.7.4.6). Catalysed by nucleoside-diphosphate kinase: ndk.
(7) New starting compound: UDP <=> dUDP. Reaction R02018.
(8) dUDP <=> dUTP. ATP + dUDP <=> ADP + dUTP (R02331, EC 2.7.4.6). Catalysed by nucleoside-diphosphate kinase: ndk.

[Reaction sequence 28 (genes listed for only part of it)]
(1) 5-Amino-6-(1-D-ribitylamino)uracil <=> 5-Amino-5-(4-hydroxybenzyl)-6-(D-ribitylimino)-5,6-dihydrouracil. Reaction R12161.
(2) 5-Amino-5-(4-hydroxybenzyl)-6-(D-ribitylimino)-5,6-dihydrouracil <=> 7,8-Didemethyl-8-hydroxy-5-deazariboflavin. Reaction R12162.
(3) New starting compound: (2S)-2-Phospholactate <=> (2S)-Lactyl-2-diphospho-5'-guanosine. (2S)-2-Phospholactate + GTP <=> (2S)-Lactyl-2-diphospho-5'-guanosine + Diphosphate (R09397, EC 2.7.7.68). Catalysed by 2-phospho-L-lactate/phosphoenolpyruvate guanylyltransferase: cofC (KNN16_12955).
(4) (2S)-Lactyl-2-diphospho-5'-guanosine + 7,8-Didemethyl-8-hydroxy-5-deazariboflavin <=> Coenzyme F420-0. 7,8-Didemethyl-8-hydroxy-5-deazariboflavin + (2S)-Lactyl-2-diphospho-5'-guanosine <=> Coenzyme F420-0 + GMP (R09398, EC 2.7.8.28). Catalysed by LPPG:FO 2-phospho-L-lactate transferase: KNN16_07965.
(5) Coenzyme F420-0 <=> Coenzyme F420-1. Coenzyme F420-0 + GTP + L-Glutamate <=> Coenzyme F420-1 + GDP + Orthophosphate (R09399, EC 6.3.2.31). Catalysed by coenzyme F420-0:L-glutamate ligase / coenzyme F420-1:gamma-L-glutamate ligase: cofE (KNN16_08855).
(6) Coenzyme F420-1 <=> Coenzyme F420. Coenzyme F420-1 + GTP + L-Glutamate <=> Coenzyme F420 + GDP + Orthophosphate (R09400, EC 6.3.2.34). Catalysed by coenzyme F420-0:L-glutamate ligase / coenzyme F420-1:gamma-L-glutamate ligase: cofE.

[Reaction sequence 29 (genes listed for only part of it)]
(1) AMP <=> IMP. Reaction R00181.
(2) IMP <=> Inosine. IMP + H2O <=> Inosine + Orthophosphate (R01126, EC 3.1.3.5). Catalysed by 5'/3'-nucleotidase: surE (KNN16_13135); 2',3'-cyclic-nucleotide 2'-phosphodiesterase / 3'-nucleotidase / 5'-nucleotidase: KNN16_04495.
(3) From the substrate of step 1: AMP <=> Adenosine. AMP + H2O <=> Adenosine + Orthophosphate (R00183, EC 3.1.3.5). Catalysed by 5'/3'-nucleotidase: surE; 2',3'-cyclic-nucleotide 2'-phosphodiesterase / 3'-nucleotidase / 5'-nucleotidase: KNN16_04495.
(4) Adenosine <=> Inosine. Adenosine + H2O <=> Inosine + Ammonia (R01560, EC 3.5.4.4). Catalysed by adenosine deaminase: add (KNN16_07465); purine-nucleoside/S-methyl-5'-thioadenosine phosphorylase / adenosine deaminase: pgeF (KNN16_01965).
(5) Inosine <=> Hypoxanthine. Inosine + Orthophosphate <=> Hypoxanthine + alpha-D-Ribose 1-phosphate (R01863, EC 2.4.2.1). Catalysed by purine-nucleoside/S-methyl-5'-thioadenosine phosphorylase / adenosine deaminase: pgeF.
(6) Hypoxanthine <=> Xanthine. Reaction R01768 or R01769.
(7) Xanthine <=> Urate. Reaction R02103 or R02107.

[Reaction sequence 30 (genes listed for only part of it)]
(1) IMP <=> Xanthosine 5'-phosphate. Reaction R01130.
(2) Xanthosine 5'-phosphate <=> GMP. ATP + Xanthosine 5'-phosphate + Ammonia <=> AMP + Diphosphate + GMP (R01230, EC 6.3.5.2). Catalysed by GMP synthase (glutamine-hydrolysing): guaA (KNN16_11035). Alternatively: ATP + Xanthosine 5'-phosphate + L-Glutamine + H2O <=> AMP + Diphosphate + GMP + L-Glutamate (R01231, EC 6.3.5.2). Catalysed by GMP synthase (glutamine-hydrolysing): guaA.
(3) GMP <=> GDP. Reaction R00332.
(4) GDP <=> GTP. ATP + GDP <=> ADP + GTP (R00330, EC 2.7.4.6). Catalysed by nucleoside-diphosphate kinase: ndk.

[Reaction sequence 31 (genes listed for only part of it)]
(1) UMP <=> UDP. ATP + UMP <=> ADP + UDP (R00158, EC 2.7.4.22). Catalysed by uridylate kinase: pyrH (KNN16_14850).
(2) UDP <=> UTP. ATP + UDP <=> ADP + UTP (R00156, EC 2.7.4.6). Catalysed by nucleoside-diphosphate kinase: ndk.
(3) UTP <=> CTP. Reaction R00571 or R00573.
(4) CTP <=> CDP. ATP + CDP <=> ADP + CTP (R00570, EC 2.7.4.6). Catalysed by nucleoside-diphosphate kinase: ndk.

[Reaction sequence 32 (genes listed for only part of it)]
(1) L-Valine <=> 3-Methyl-2-oxobutanoic acid. Reaction R01214 (KNN16_01145, KNN16_10060), as in step 5 of reaction sequence 1.
(2) 3-Methyl-2-oxobutanoic acid <=> 2-Dehydropantoate. 5,10-Methylenetetrahydrofolate + 3-Methyl-2-oxobutanoic acid + H2O <=> Tetrahydrofolate + 2-Dehydropantoate (R01226, EC 2.1.2.11). Catalysed by 3-methyl-2-oxobutanoate hydroxymethyltransferase: panB (KNN16_08650).
(3) 2-Dehydropantoate <=> (R)-Pantoate. Reaction R02472.
(4) New starting compound: L-Aspartate <=> beta-Alanine. Reaction R00489.
(5) (R)-Pantoate + beta-Alanine <=> Pantothenate. ATP + (R)-Pantoate + beta-Alanine <=> AMP + Diphosphate + Pantothenate (R02473, EC 6.3.2.1). Catalysed by pantoate--beta-alanine ligase: panC (KNN16_08660).

[Reaction sequence 33 (genes listed for only part of it)]
(1) Nitrate <=> Nitrite. Reaction R00798.
(2) Nitrite <=> Nitric oxide. Nitric oxide + H2O + Ferricytochrome c <=> Nitrite + Ferrocytochrome c + H+ (R00783, EC 1.7.2.1). Catalysed by nitrite reductase (NO-forming): nirK (KNN16_03795). Alternatively: Nitric oxide + H2O + Oxidized azurin <=> Nitrite + Reduced azurin + H+ (R00785, EC 1.7.2.1). Catalysed by nitrite reductase (NO-forming): nirK.
(3) Nitric oxide <=> Nitrous oxide. Reaction R00294.
(4) Nitrous oxide <=> Nitrogen. Nitrogen + 2 Ferricytochrome c + H2O <=> Nitrous oxide + 2 Ferrocytochrome c + 2 H+ (R02804, EC 1.7.2.4). Catalysed by nitrous-oxide reductase: nosZ (KNN16_13190).

[Reaction sequence 34 (genes listed for only part of it)]
(1) Glycine + Lipoylprotein <=> [Protein]-S8-aminomethyldihydrolipoyllysine + CO2 (R03425, EC 1.4.4.2). Catalysed by glycine cleavage system P protein (glycine dehydrogenase) subunit 1: gcvPA (KNN16_00270); glycine cleavage system P protein (glycine dehydrogenase) subunit 2: gcvPB (KNN16_00265).
(2) [Protein]-S8-aminomethyldihydrolipoyllysine + Tetrahydrofolate <=> Dihydrolipoylprotein + 5,10-Methylenetetrahydrofolate + Ammonia. Reaction R04125.
(3) Dihydrolipoylprotein <=> Lipoylprotein. Dihydrolipoylprotein + NAD+ <=> Lipoylprotein + NADH + H+ (R03815, EC 1.8.1.4). Catalysed by dihydrolipoyl dehydrogenase: lpdA.
(4) From the substrate of step 2: Glycine + Tetrahydrofolate <=> Ammonia + 5,10-Methylenetetrahydrofolate. Glycine + Tetrahydrofolate + NAD+ <=> 5,10-Methylenetetrahydrofolate + Ammonia + CO2 + NADH + H+ (R01221, EC 1.4.1.27). Catalysed by glycine cleavage system P protein (glycine dehydrogenase) subunit 1: gcvPA; glycine cleavage system P protein (glycine dehydrogenase) subunit 2: gcvPB; dihydrolipoyl dehydrogenase: lpdA; glycine cleavage system H protein: gcvH (KNN16_00275).

[Reaction sequence 35 (genes listed for only part of it)]
(1) 5-(2-Hydroxyethyl)-4-methylthiazole <=> 4-Methyl-5-(2-phosphooxyethyl)thiazole. Reaction R04448.
(2) New starting compound: 4-Amino-5-hydroxymethyl-2-methylpyrimidine <=> 4-Amino-2-methyl-5-(phosphooxymethyl)pyrimidine. ATP + 4-Amino-5-hydroxymethyl-2-methylpyrimidine <=> ADP + 4-Amino-2-methyl-5-(phosphooxymethyl)pyrimidine (R03471, EC 2.7.1.49). Catalysed by hydroxymethylpyrimidine/phosphomethylpyrimidine kinase: thiD.
(3) 4-Amino-2-methyl-5-(phosphooxymethyl)pyrimidine <=> 4-Amino-5-hydroxymethyl-2-methylpyrimidine diphosphate. Reaction R04509 (thiD), as in step 7 of reaction sequence 25.
(4) 4-Amino-5-hydroxymethyl-2-methylpyrimidine diphosphate + 4-Methyl-5-(2-phosphooxyethyl)thiazole <=> Thiamin monophosphate. 4-Amino-5-hydroxymethyl-2-methylpyrimidine diphosphate + 4-Methyl-5-(2-phosphooxyethyl)thiazole <=> Diphosphate + Thiamin monophosphate (R03223, EC 2.5.1.3). Catalysed by thiamine-phosphate pyrophosphorylase: thiE.

[Reaction sequence 36 (genes listed for only part of it)]
(1) D-Fructose 6-phosphate <=> D-Mannose 6-phosphate. D-Mannose 6-phosphate <=> D-Fructose 6-phosphate (R00772, EC 5.3.1.8). Catalysed by glucose/mannose-6-phosphate isomerase: KNN16_02295.
(2) D-Mannose 6-phosphate <=> D-Mannose 1-phosphate. Reaction R01818.
(3) D-Mannose 1-phosphate <=> GDP-mannose. Reaction R00885.
(4) GDP-mannose <=> GDP-4-dehydro-6-deoxy-D-mannose. GDP-mannose <=> GDP-4-dehydro-6-deoxy-D-mannose + H2O (R00888, EC 4.2.1.47). Catalysed by GDPmannose 4,6-dehydratase: gmd (KNN16_09485).
(5) GDP-4-dehydro-6-deoxy-D-mannose <=> GDP-4-amino-4,6-dideoxy-alpha-D-mannose. GDP-4-amino-4,6-dideoxy-alpha-D-mannose + 2-Oxoglutarate <=> GDP-4-dehydro-6-deoxy-D-mannose + L-Glutamate (R10460, EC 2.6.1.102). Catalysed by perosamine synthetase: KNN16_05595.

[Reaction sequence 37 (genes listed for only part of it)]
(1) 3-Phospho-D-glycerate <=> 3-Phosphonooxypyruvate. 3-Phospho-D-glycerate + NAD+ <=> 3-Phosphonooxypyruvate + NADH + H+ (R01513, EC 1.1.1.95). Catalysed by D-3-phosphoglycerate dehydrogenase / 2-oxoglutarate reductase: serA (KNN16_04235).
(2) 3-Phosphonooxypyruvate <=> O-Phospho-L-serine. Reaction R04173.
(3) O-Phospho-L-serine <=> L-Serine. O-Phospho-L-serine + H2O <=> L-Serine + Orthophosphate (R00582, EC 3.1.3.3). Catalysed by phosphoserine phosphatase: KNN16_04245.

[Reaction sequence 38 (genes listed for only part of it)]
(1) D-Galactose <=> alpha-D-Galactose. Reaction R10619.
(2) alpha-D-Galactose <=> alpha-D-Galactose 1-phosphate. ATP + alpha-D-Galactose <=> ADP + alpha-D-Galactose 1-phosphate (R01092, EC 2.7.1.6). Catalysed by galactokinase: galK (KNN16_06240).
(3) alpha-D-Galactose 1-phosphate + UDP-glucose <=> UDP-alpha-D-galactose + D-Glucose 1-phosphate. Reaction R00955.
(4) UDP-alpha-D-galactose <=> UDP-glucose. UDP-glucose <=> UDP-alpha-D-galactose (R00291, EC 5.1.3.2). Catalysed by UDP-glucose 4-epimerase: KNN16_12150.

[Reaction sequence 39 (genes listed for only part of it)]
(1) GMP <=> Guanosine. GMP + H2O <=> Guanosine + Orthophosphate (R01227, EC 3.1.3.5). Catalysed by 5'/3'-nucleotidase: surE; 2',3'-cyclic-nucleotide 2'-phosphodiesterase / 3'-nucleotidase / 5'-nucleotidase: KNN16_04495.
(2) Guanosine <=> Guanine. Guanosine + Orthophosphate <=> Guanine + alpha-D-Ribose 1-phosphate (R02147, EC 2.4.2.1). Catalysed by purine-nucleoside/S-methyl-5'-thioadenosine phosphorylase / adenosine deaminase: pgeF.
(3) Guanine <=> Xanthine. Reaction R01676.
(4) Xanthine <=> Urate. Reaction R02103 or R02107.

[Further reactions]
* Acetyl-[acyl-carrier protein] + Malonyl-[acyl-carrier protein] <=> Acetoacetyl-[acp]. Acetyl-[acyl-carrier protein] + Malonyl-[acyl-carrier protein] <=> Acetoacetyl-[acp] + CO2 + Acyl-carrier protein (R04355, EC 2.3.1.179). Catalysed by 3-oxoacyl-[acyl-carrier-protein] synthase II: fabF (KNN16_08905), fabF (KNN16_09890), fabF (KNN16_10420).
* Butyryl-[acp] + Malonyl-[acyl-carrier protein] <=> 3-Oxohexanoyl-[acp]. Butyryl-[acp] + Malonyl-[acyl-carrier protein] <=> 3-Oxohexanoyl-[acp] + CO2 + Acyl-carrier protein (R04952, EC 2.3.1.179). Catalysed by 3-oxoacyl-[acyl-carrier-protein] synthase II: fabF.
* Hexanoyl-[acp] + Malonyl-[acyl-carrier protein] <=> 3-Oxooctanoyl-[acp]. Hexanoyl-[acp] + Malonyl-[acyl-carrier protein] <=> 3-Oxooctanoyl-[acp] + CO2 + Acyl-carrier protein (R04957, EC 2.3.1.179). Catalysed by 3-oxoacyl-[acyl-carrier-protein] synthase II: fabF.
* Octanoyl-[acp] + Malonyl-[acyl-carrier protein] <=> 3-Oxodecanoyl-[acp]. Octanoyl-[acp] + Malonyl-[acyl-carrier protein] <=> 3-Oxodecanoyl-[acp] + CO2 + Acyl-carrier protein (R04960, EC 2.3.1.179). Catalysed by 3-oxoacyl-[acyl-carrier-protein] synthase II: fabF.
* Decanoyl-[acp] + Malonyl-[acyl-carrier protein] <=> 3-Oxododecanoyl-[acp]. Decanoyl-[acp] + Malonyl-[acyl-carrier protein] <=> 3-Oxododecanoyl-[acp] + CO2 + Acyl-carrier protein (R04963, EC 2.3.1.179). Catalysed by 3-oxoacyl-[acyl-carrier-protein] synthase II: fabF.
* Dodecanoyl-[acyl-carrier protein] + Malonyl-[acyl-carrier protein] <=> 3-Oxotetradecanoyl-[acp]. Dodecanoyl-[acyl-carrier protein] + Malonyl-[acyl-carrier protein] <=> 3-Oxotetradecanoyl-[acp] + CO2 + Acyl-carrier protein (R04726, EC 2.3.1.179). Catalysed by 3-oxoacyl-[acyl-carrier-protein] synthase II: fabF.
* Tetradecanoyl-[acp] + Malonyl-[acyl-carrier protein] <=> 3-Oxohexadecanoyl-[acp]. Tetradecanoyl-[acp] + Malonyl-[acyl-carrier protein] <=> 3-Oxohexadecanoyl-[acp] + CO2 + Acyl-carrier protein (R04968, EC 2.3.1.179). Catalysed by 3-oxoacyl-[acyl-carrier-protein] synthase II: fabF.
* 3-Oxopalmitoyl-CoA <=> Tetradecanoyl-CoA + Acetyl-CoA. Tetradecanoyl-CoA + Acetyl-CoA <=> CoA + 3-Oxopalmitoyl-CoA (R03991, EC 2.3.1.16). Catalysed by acetyl-CoA acyltransferase: KNN16_11380.
* 3-Oxotetradecanoyl-CoA <=> Lauroyl-CoA + Acetyl-CoA. Lauroyl-CoA + Acetyl-CoA <=> CoA + 3-Oxotetradecanoyl-CoA (R03858, EC 2.3.1.16). Catalysed by acetyl-CoA acyltransferase: KNN16_11380.
* 3-Oxododecanoyl-CoA <=> Decanoyl-CoA + Acetyl-CoA. Decanoyl-CoA + Acetyl-CoA <=> CoA + 3-Oxododecanoyl-CoA (R04742, EC 2.3.1.16). Catalysed by acetyl-CoA acyltransferase: KNN16_11380.
* 3-Oxodecanoyl-CoA <=> Octanoyl-CoA + Acetyl-CoA. Octanoyl-CoA + Acetyl-CoA <=> CoA + 3-Oxodecanoyl-CoA (R03778, EC 2.3.1.16). Catalysed by acetyl-CoA acyltransferase: KNN16_11380.
* 3-Oxooctanoyl-CoA <=> Hexanoyl-CoA + Acetyl-CoA. Hexanoyl-CoA + Acetyl-CoA <=> CoA + 3-Oxooctanoyl-CoA (R04747, EC 2.3.1.16). Catalysed by acetyl-CoA acyltransferase: KNN16_11380.
* 3-Oxohexanoyl-CoA <=> Butanoyl-CoA + Acetyl-CoA. Acetyl-CoA + Butanoyl-CoA <=> CoA + 3-Oxohexanoyl-CoA (R01177, EC 2.3.1.16, 2.3.1.9). Catalysed by acetyl-CoA C-acetyltransferase: KNN16_11460, KNN16_13075; acetyl-CoA acyltransferase: KNN16_11380.
* Acetyl-CoA <=> Malonyl-CoA. ATP + Acetyl-CoA + HCO3- <=> ADP + Orthophosphate + Malonyl-CoA (R00742, EC 6.4.1.2). Catalysed by acetyl-CoA carboxylase, biotin carboxylase subunit: accC (KNN16_12670).
* Propanoyl-CoA <=> (S)-Methylmalonyl-CoA. ATP + Propanoyl-CoA + HCO3- <=> ADP + Orthophosphate + (S)-Methylmalonyl-CoA (R01859, EC 6.4.1.3). Catalysed by propionyl-CoA carboxylase beta subunit: KNN16_12675.
* (S)-Methylmalonyl-CoA <=> (R)-Methylmalonyl-CoA. (R)-Methylmalonyl-CoA <=> (S)-Methylmalonyl-CoA (R02765, EC 5.1.99.1). Catalysed by methylmalonyl-CoA/ethylmalonyl-CoA epimerase: mce (KNN16_05505).
* (R)-Methylmalonyl-CoA <=> Succinyl-CoA (R00833, EC 5.4.99.2). Catalysed by methylmalonyl-CoA mutase, N-terminal domain: KNN16_12660.
* Malonyl-CoA + Acyl-carrier protein <=> Malonyl-[acyl-carrier protein]. Malonyl-CoA + Acyl-carrier protein <=> CoA + Malonyl-[acyl-carrier protein] (R01626, EC 2.3.1.39). Catalysed by [acyl-carrier-protein] S-malonyltransferase: fabD (KNN16_05150).
* 3-Oxo-OPC8-CoA <=> OPC6-CoA. OPC6-CoA + Acetyl-CoA <=> CoA + 3-Oxo-OPC8-CoA (R07891, EC 2.3.1.16). Catalysed by acetyl-CoA acyltransferase: KNN16_11380.
* 3-Oxo-OPC6-CoA <=> OPC4-CoA. OPC4-CoA + Acetyl-CoA <=> CoA + 3-Oxo-OPC6-CoA (R07895, EC 2.3.1.16). Catalysed by acetyl-CoA acyltransferase: KNN16_11380.
* 3-Oxo-OPC4-CoA <=> (+)-7-Isojasmonic acid CoA. (+)-7-Isojasmonic acid CoA + Acetyl-CoA <=> CoA + 3-Oxo-OPC4-CoA (R07899, EC 2.3.1.16). Catalysed by acetyl-CoA acyltransferase: KNN16_11380.
* Phosphoenolpyruvate <=> Oxaloacetate. Orthophosphate + Oxaloacetate <=> H2O + Phosphoenolpyruvate + CO2 (R00345, EC 4.1.1.31). Catalysed by phosphoenolpyruvate carboxylase: ppc (KNN16_13695).
* 2-Oxoglutarate + Acetyl-CoA <=> (R)-2-Hydroxybutane-1,2,4-tricarboxylate. Acetyl-CoA + H2O + 2-Oxoglutarate <=> (R)-2-Hydroxybutane-1,2,4-tricarboxylate + CoA (R00271, EC 2.3.3.14). Catalysed by homocitrate synthase: lysS (KNN16_06535).
* (2S)-Ethylmalonyl-CoA <=> (2R)-Ethylmalonyl-CoA (R09979, EC 5.1.99.1). Catalysed by methylmalonyl-CoA/ethylmalonyl-CoA epimerase: mce.
* D-Fructose 1,6-bisphosphate <=> D-Fructose 6-phosphate. D-Fructose 1,6-bisphosphate + H2O <=> D-Fructose 6-phosphate + Orthophosphate (R00762, EC 3.1.3.11). Catalysed by fructose-1,6-bisphosphatase II: glpX (KNN16_00590).
* 6-(Hydroxymethyl)-7,8-dihydropterin <=> 6-Hydroxymethyl-7,8-dihydropterin diphosphate. ATP + 6-(Hydroxymethyl)-7,8-dihydropterin <=> AMP + 6-Hydroxymethyl-7,8-dihydropterin diphosphate (R03503, EC 2.7.6.3). Catalysed by 2-amino-4-hydroxy-6-hydroxymethyldihydropteridine diphosphokinase / dihydropteroate synthase: folP (KNN16_06735).
* 6-(Hydroxymethyl)-7,8-dihydropterin <=> Dihydropteroate. 6-(Hydroxymethyl)-7,8-dihydropterin + 4-Aminobenzoate <=> Dihydropteroate + H2O (R03066, EC 2.5.1.15). Catalysed by 2-amino-4-hydroxy-6-hydroxymethyldihydropteridine diphosphokinase / dihydropteroate synthase: folP.
* 6-Hydroxymethyl-7,8-dihydropterin diphosphate <=> Dihydropteroate. 6-Hydroxymethyl-7,8-dihydropterin diphosphate + 4-Aminobenzoate <=> Diphosphate + Dihydropteroate (R03067, EC 2.5.1.15). Catalysed by 2-amino-4-hydroxy-6-hydroxymethyldihydropteridine diphosphokinase / dihydropteroate synthase: folP.
* S-Adenosylmethioninamine <=> 5'-Methylthioadenosine. S-Adenosylmethioninamine + Putrescine <=> 5'-Methylthioadenosine + Spermidine (R01920, EC 2.5.1.16). Catalysed by spermidine synthase: speE (KNN16_08125).
* 5'-Methylthioadenosine <=> S-Methyl-5-thio-D-ribose 1-phosphate. 5'-Methylthioadenosine + Orthophosphate <=> Adenine + S-Methyl-5-thio-D-ribose 1-phosphate (R01402, EC 2.4.2.28). Catalysed by 5'-methylthioadenosine phosphorylase: mtnP (KNN16_10275); purine-nucleoside/S-methyl-5'-thioadenosine phosphorylase / adenosine deaminase: pgeF.
* S-Methyl-5-thio-D-ribose 1-phosphate <=> S-Methyl-5-thio-D-ribulose 1-phosphate (R04420, EC 5.3.1.23). Catalysed by methylthioribose-1-phosphate isomerase: mtnA (KNN16_07160).
* Uroporphyrinogen III <=> Precorrin 2. 2 S-Adenosyl-L-methionine + Uroporphyrinogen III <=> 2 S-Adenosyl-L-homocysteine + Precorrin 2 (R03194, EC 2.1.1.107). Catalysed by uroporphyrinogen III methyltransferase / synthase: KNN16_13675.
* (1R,6R)-6-Hydroxy-2-succinylcyclohexa-2,4-diene-1-carboxylate <=> 2-Succinylbenzoate. 2-Succinylbenzoate + H2O <=> (1R,6R)-6-Hydroxy-2-succinylcyclohexa-2,4-diene-1-carboxylate (R04031, EC 4.2.1.113). Catalysed by o-succinylbenzoate synthase: menC (KNN16_12655).
* Glycine <=> L-Serine. 5,10-Methylenetetrahydrofolate + Glycine + H2O <=> Tetrahydrofolate + L-Serine (R00945, EC 2.1.2.1). Catalysed by glycine hydroxymethyltransferase: gcvT (KNN16_11715).
* alpha-D-Glucose 6-phosphate <=> beta-D-Glucose 6-phosphate (R02739, EC 5.3.1.9). Catalysed by glucose/mannose-6-phosphate isomerase: KNN16_02295.
* Glycolate + Oxygen <=> Glyoxylate + Hydrogen peroxide (R00475, EC 1.1.3.15). Catalysed by glycolate dehydrogenase iron-sulfur subunit: KNN16_03500.
* Malonyl-[acp] methyl ester <=> 3-Ketoglutaryl-[acp] methyl ester. Malonyl-[acp] methyl ester + Malonyl-[acyl-carrier protein] <=> 3-Ketoglutaryl-[acp] methyl ester + CO2 + Acyl-carrier protein (R10115, EC 2.3.1.179). Catalysed by 3-oxoacyl-[acyl-carrier-protein] synthase II: fabF.
* Glutaryl-[acp] methyl ester <=> 3-Ketopimeloyl-[acp] methyl ester. Glutaryl-[acp] methyl ester + Malonyl-[acyl-carrier protein] <=> 3-Ketopimeloyl-[acp] methyl ester + CO2 + Acyl-carrier protein (R10119, EC 2.3.1.179). Catalysed by 3-oxoacyl-[acyl-carrier-protein] synthase II: fabF.
* D-Ribulose 1-phosphate <=> Glycerone phosphate. D-Ribulose 1-phosphate <=> Glycerone phosphate + Glycolaldehyde (R12696, EC 4.1.2.17). Catalysed by L-fuculose-phosphate aldolase: KNN16_04900.
* Riboflavin <=> FMN. ATP + Riboflavin <=> ADP + FMN (R00549, EC 2.7.1.26). Catalysed by riboflavin kinase / FMN adenylyltransferase: KNN16_10125.
* FMN <=> FAD. ATP + FMN <=> Diphosphate + FAD (R00161, EC 2.7.7.2). Catalysed by riboflavin kinase / FMN adenylyltransferase: KNN16_10125.
* 4-Hydroxybenzoate + all-trans-Polyprenyl diphosphate <=> 4-Hydroxy-3-polyprenylbenzoate. all-trans-Polyprenyl diphosphate + 4-Hydroxybenzoate <=> 4-Hydroxy-3-polyprenylbenzoate + Diphosphate (R05000, EC 2.5.1.39). Catalysed by 4-hydroxybenzoate polyprenyltransferase: ubiA (KNN16_13925).

Name of this pathway: Metabolic pathways - Thermoflexus hugenholtzii
KEGG pathway thug01100
